stearate biosynthesis I (animals and fungi) in Ectocarpus
Subsystem of 16bestgem Ectocarpus sp7, a genome-scale metabolic model of Ectocarpus. It holds 4 reactions and 30 genes.

reaction | equation | compartment | EC | gene rule | PMID
RXN-9545: 3-hydroxystearoyl-dehydratase | (3R)-3-hydroxyoctadecanoyl-CoA => H2O + (2E)-octadec-2-enoyl-CoA | cytosol | - | (Ec_17_003190_1 and Ec_17_003190_2) or (Ec_02_003190_1) | -
RXN-9623: Palmitate:CoA ligase (AMP-forming) | palmitate + CoA + ATP => AMP + palmitoyl-CoA + diphosphate | cytosol | - | (Ec_01_001560_1) or (Ec_03_003740_1 and Ec_03_003740_2) or (Ec_12_008720_1) or (Ec_00_002470_1 and Ec_20_004610_1) or (Ec_02_006430_1) or (Ec_11_002500_1) or (Ec_00_002940_1) or (Ec_21_004500_1) or (Ec_26_002720_1) or (Ec_03_003710_1 and Ec_03_003740_1 and Ec_00_002940_1 and Ec_03_003740_2) or (Ec_10_001480_1) or (Ec_03_003740_1 and Ec_00_002940_1 and Ec_03_003740_2) or (Ec_03_003710_1) or (Ec_00_002470_1) or (Ec_02_001620_1) | -
RXN-9543: rxn07572 | malonyl-CoA + palmitoyl-CoA + H+ => 3-oxooctadecanoyl-CoA + CO2 + CoA | cytosol | - | (Ec_07_000840_1) or (Ec_21_005210_1) or (Ec_19_002350_1) or (Ec_15_000780_1) or (Ec_21_006130_2 and Ec_21_006130_3) or (Ec_28_003080_1) | -
RXN-9624: fatty-acid-CoA thioesterase (octadecanoate) | stearoyl-CoA + H2O => H+ + stearate + CoA | cytosol | - | (Ec_02_003520_2 and Ec_02_003520_1) or (Ec_01_007290_2 and Ec_01_007290_1) or (Ec_09_003660_1) or (Ec_01_008270_1) | -